One subsystem of eco_living2 (igem2016-uoft-drylab/gol_FBA), a genome-scale metabolic model of Escherichia coli str. K-12 substr. MG1655: 9 reactions and 8 genes.

- H2O + Aminoacetone + O2 → Methylglyoxal + Ammonium + Hydrogen peroxide in the cytoplasm. Aminoacetone:oxygen oxidoreductase(deaminating)(flavin-containing) (EC 1.4.3.21, 1.4.3.4, 1.4.3.6), no gene assigned.
- Methylglyoxal + H+ + Nicotinamide adenine dinucleotide phosphate - reduced → Acetol + Nicotinamide adenine dinucleotide phosphate in the cytoplasm. aldose reductase (methylglyoxal) (EC 1.1.1, 1.1.1.-), encoded by dkgA [b3012] or dkgB [b0207] or yeaE [b1781] or gpr [b3001].
- Methylglyoxal + H2O → H+ + D-Lactate in the cytoplasm. glyoxalase III (EC 4.2.1.130), no gene assigned.
- Methylglyoxal + Nicotinamide adenine dinucleotide - reduced + H+ → D-Lactaldehyde + Nicotinamide adenine dinucleotide in the cytoplasm. D-Lactaldehyde:NAD+ 1-oxidoreductase (EC 1.1.1.21), encoded by gldA [b3945].
- Nicotinamide adenine dinucleotide - reduced + H+ + D-Lactaldehyde ⇌ Nicotinamide adenine dinucleotide + (R)-Propane-1,2-diol in the cytoplasm. lacaldehyde reductase (R-propane-1,2-diol forming) (EC 1.1.1.77), no gene assigned.
- Methylglyoxal + H+ + Nicotinamide adenine dinucleotide phosphate - reduced → L-Lactaldehyde + Nicotinamide adenine dinucleotide phosphate in the cytoplasm. L-Lactaldehyde:NADP+ 1-oxidoreductase (EC 1.1.1.21), no gene assigned.
- Methylglyoxal + Reduced glutathione → (R)-S-Lactoylglutathione in the cytoplasm. lactoylglutathione lyase (EC 4.4.1.5), encoded by gloA [b1651].
- (R)-S-Lactoylglutathione + H2O → D-Lactate + H+ + Reduced glutathione in the cytoplasm. hydroxyacylglutathione hydrolase (EC 3.1.2.6), encoded by gloB [b0212].
- Dihydroxyacetone phosphate → Methylglyoxal + Phosphate in the cytoplasm. methylglyoxal synthase (EC 4.2.3.3), encoded by mgsA [b0963].

Genes: dkgA, dkgB, yeaE, gpr, gloB, gldA, gloA, mgsA

Subsystem: Methylglyoxal Metabolism